Pentose and glucuronate interconversions in Salmonella enterica subsp enterica serovar Enteritidis str CDC 2010K 1018
Subsystem of AGORA2 Salmonella enterica subsp enterica serovar Enteritidis str CDC 2010K 1018, a genome-scale metabolic model of Salmonella enterica subsp enterica serovar Enteritidis str CDC 2010K 1018, version 2.01. It holds 16 reactions and 18 genes.

- D-ribulose 5-phosphate(2-) ⇌ D-Arabinose 5-phosphate in the cytosol. arabinose-5-phosphate isomerase (EC 5.3.1.13), encoded by SEEE1018_RS43520.
- D-Altronate → 2-Dehydro-3-deoxy-D-gluconate + H2O in the cytosol. altronate hydrolase (EC 4.2.1.7), encoded by SEEE1018_RS29055.
- 2-Dehydro-3-deoxy-D-gluconate + ATP → 2-Dehydro-3-deoxy-D-gluconate 6-phosphate + ADP + H+ in the cytosol. 2-dehydro-3-deoxygluconokinase (EC 2.7.1.178, 2.7.1.45), encoded by SEEE1018_RS26945.
- L-arabinose ⇌ L-Ribulose in the cytosol. L-arabinose isomerase (EC 5.3.1.4), encoded by SEEE1018_RS31705.
- D-glucuronate ⇌ D-Fructuronate in the cytosol. glucuronate isomerase (D-glucuronate) (EC 5.3.1.12), encoded by SEEE1018_RS44385.
- D-Mannonate + NAD+ ⇌ D-Fructuronate + H+ + NADH in the cytosol. Mannonate oxidoreductase (EC 1.1.1.57), encoded by SEEE1018_RS34340 or SEEE1018_RS44390 or SEEE1018_RS44650.
- D-Galacturonate ⇌ D-Tagaturonate in the cytosol. glucuronate isomerase (D-galacturonate) (EC 5.3.1.12), encoded by SEEE1018_RS44385.
- 3-keto-L-gulonate-6-phosphate + H+ → CO2 + L-Xylulose 5-phosphate in the cytosol. 3-keto-L-gulonate 6-phosphate decarboxylase (EC 4.1.1.85), encoded by SEEE1018_RS41885.
- L-Ribulose 5-phosphate ⇌ L-Xylulose 5-phosphate in the cytosol. L-ribulose-5-phosphate 3-epimerase (EC 5.1.3.22, 5.-.-.-), encoded by 885381.3.3858_37.peg or 885381.3.463_38.peg or 885381.3.811_38.peg.
- H+ + (R)-lactaldehyde + NADPH ⇌ (R)-propane-1,2-diol + NADP+ in the cytosol. Lacaldehyde reductase (R-propane-1,2-diol forming), NADPH (EC 1.1.1.21), encoded by SEEE1018_RS28500.
- D-Mannonate → 2-Dehydro-3-deoxy-D-gluconate + H2O in the cytosol. D-mannonate hydrolyase (EC 4.2.1.8), encoded by SEEE1018_RS44395.
- L-Ribulose 5-phosphate ⇌ D-xylulose 5-phosphate(2-) in the cytosol. L-ribulose-phosphate 4-epimerase (EC 5.1.3.4), encoded by SEEE1018_RS31700.
- ATP + L-xylulose ⇌ ADP + H+ + L-Xylulose 1-phosphate in the cytosol. Rhamnulokinase (EC 2.7.1.5), encoded by SEEE1018_RS25760.
- aldehydo-D-xylose ⇌ D-xylulose in the cytosol. xylose isomerase (EC 5.3.1.5), encoded by SEEE1018_RS26685.
- 3-dehydro-L-gulonate + NADP+ ⇌ (4R,5S)-4,5,6-trihydroxy-2,3-dioxohexanoate + H+ + NADPH in the cytosol. 3-Dehydro-L-gulonate:NAD+ 2-oxidoreductase (EC 1.1.1.130), encoded by SEEE1018_RS26650.
- (4R,5S)-4,5,6-trihydroxy-2,3-dioxohexanoate + H+ + NADH → 3-dehydro-L-gulonate + NAD+ in the cytosol. 2,3 dioxo-L-gulonate reductase (EC 1.1.1.-), encoded by SEEE1018_RS26650.

Genes: SEEE1018_RS26650, SEEE1018_RS43520, SEEE1018_RS29055, SEEE1018_RS31705, SEEE1018_RS26945, SEEE1018_RS44385, SEEE1018_RS41885, SEEE1018_RS28500, SEEE1018_RS34340, SEEE1018_RS44390, SEEE1018_RS44650, SEEE1018_RS44395, 885381.3.3858_37.peg, 885381.3.463_38.peg, 885381.3.811_38.peg, SEEE1018_RS31700, SEEE1018_RS25760, SEEE1018_RS26685